Folate transport and metabolism - Polaribacter sp. ALD11
KEGG pathway poa04981
Organism: Polaribacter sp. ALD11 (Prokaryotes > Bacteria > Bacteroidota > Polaribacter)
The steps and any description are KEGG's general ones. This genome's genes are matched to them by orthology.
Only part of this genome's gene assignments is listed here.
Class: Organismal Systems > Digestive system

[Genes]
* CW731_00610: diacylglycerol kinase [K00287; EC 1.5.1.3]
* CW731_13135: 5-methyltetrahydrofolate--homocysteine methyltransferase [K00548; EC 2.1.1.13]
* metH (CW731_13140): methionine synthase [K00548; EC 2.1.1.13]
* CW731_00600: thymidylate synthase [K00560; EC 2.1.1.45]
* glyA (CW731_02445): serine hydroxymethyltransferase [K00600; EC 2.1.2.1]
* CW731_13800: 5-formyltetrahydrofolate cyclo-ligase [K01934; EC 6.3.3.2]
